Streptococcus_41 (cgj-tang/MAMBO_MCMC_run): One carbon pool by folate
Organism: an organism or community that the file does not name
8 reactions and 5 genes.
The model file names no subsystems; reactions are grouped by the subsystem or pathway that their identifiers have in BiGG, VMH, KEGG or MetaCyc, so a group may be only a fragment of its pathway.

reaction | equation | compartment | EC | gene rule | PMID
rxn00910_c0: 5-methyltetrahydrofolate:NADP+ oxidoreductase | NADP + 5-Methyltetrahydrofolate <=> NADPH + H+ + 5-10-Methylenetetrahydrofolate | cytosol_0 | 1.5.1.20 | kb|g.882.peg.1570 | -
rxn04954_c0: 5-methyltetrahydrofolate:NAD+ oxidoreductase | NAD + 5-Methyltetrahydrofolate <=> NADH + H+ + 5-10-Methylenetetrahydrofolate | cytosol_0 | 1.5.1.20 | kb|g.882.peg.1570 | -
rxn00907_c0: 5,10-methylenetetrahydrofolate:NADP+ oxidoreductase | NADP + 5-10-Methylenetetrahydrofolate <=> NADPH + 5-10-Methenyltetrahydrofolate | cytosol_0 | 1.5.1.5 | (kb|g.882.peg.1665) and (kb|g.882.peg.1665) | -
rxn01211_c0: 5,10-Methenyltetrahydrofolate 5-hydrolase(decyclizing) | H2O + 5-10-Methenyltetrahydrofolate <=> H+ + 10-Formyltetrahydrofolate | cytosol_0 | 3.5.4.9 | ((kb|g.882.peg.1665) and (kb|g.882.peg.1665)) or (kb|g.882.peg.1453) | -
rxn00690_c0: Formate:tetrahydrofolate ligase (ADP-forming) | ATP + Formate + Tetrahydrofolate <=> ADP + Phosphate + 10-Formyltetrahydrofolate | cytosol_0 | 6.3.4.3 | kb|g.882.peg.1453 | -
rxn01653_c0: 5-Formyltetrahydrofolate cyclo-ligase (ADP-forming) | ATP + 5-Formyltetrahydrofolate => ADP + Phosphate + 5-10-Methenyltetrahydrofolate | cytosol_0 | 6.3.3.2 | kb|g.882.peg.994 | -
rxn00686_c0: 5,6,7,8-Tetrahydrofolate:NADP+ oxidoreductase | NADP + Tetrahydrofolate <=> NADPH + H+ + Dihydrofolate | cytosol_0 | 1.5.1.3 | kb|g.882.peg.1786 | -
rxn01602_c0: Dihydrofolate:NADP+ oxidoreductase | NADP + Dihydrofolate <=> NADPH + H+ + Folate | cytosol_0 | 1.5.1.3 | kb|g.882.peg.1786 | -

Genes: kb|g.882.peg.1570, kb|g.882.peg.1453, kb|g.882.peg.1665, kb|g.882.peg.1786, kb|g.882.peg.994